AGORA2 Helicobacter pylori GAM263BFi: Fatty acid oxidation
Organism: Helicobacter pylori GAM263BFi
9 reactions and 7 genes.
Reactions are grouped by the subsystem they have in other AGORA2 strains.

- Acetyl-CoA + Butanoyl-CoA <-> 3-Oxohexanoyl-CoA + CoA in the cytoplasm. acetyl-CoA C-acyltransferase (butanoyl-CoA) (r) (EC 2.3.1.16), encoded by HMPREF1419_RS09375 or WP_001956326.1 or HMPREF1419_RS09375.
- Acetyl-CoA + Hexanoyl-CoA (n-C6:0CoA) <-> 3-Oxooctanoyl-CoA + CoA in the cytoplasm. acetyl-CoA C-acyltransferase (hexanoyl-CoA) (r) (EC 2.3.1.16), encoded by HMPREF1419_RS09375.
- Acetyl-CoA + Octanoyl-CoA (n-C8:0CoA) <-> 3-Oxodecanoyl-CoA + CoA in the cytoplasm. acetyl-CoA C-acyltransferase (octanoyl-CoA) (r) (EC 2.3.1.16), encoded by HMPREF1419_RS09375.
- Acetyl-CoA + Decanoyl-CoA (n-C10:0CoA) <-> 3-Oxododecanoyl-CoA + CoA in the cytoplasm. acetyl-CoA C-acyltransferase (decanoyl-CoA) (r) (EC 2.3.1.16), encoded by HMPREF1419_RS09375.
- Acetyl-CoA + Dodecanoyl-CoA (n-C12:0CoA) <-> 3-Oxotetradecanoyl-CoA + CoA in the cytoplasm. acetyl-CoA C-acyltransferase (dodecanoyl-CoA) (r) (EC 2.3.1.16), encoded by HMPREF1419_RS09375.
- Acetyl-CoA + Tetradecanoyl-CoA (n-C14:0CoA) <-> 3-oxopalmitoyl-CoA(4-) + CoA in the cytoplasm. acetyl-CoA C-acyltransferase (tetradecanoyl-CoA) (r) (EC 2.3.1.16), encoded by HMPREF1419_RS09375.
- H2O + O-Acylcarnitine <-> R total + L-Carnitine + H+ in the cytoplasm. O-Acylcarnitine acylhydrolase, encoded by WP_001955795.1.
- acyl carrier protein + Acetyl-CoA <-> Acetyl-ACP + CoA in the cytoplasm. Acetyl Coenzyme A Acp Transacylase (EC 2.3.1.38), encoded by HMPREF1419_RS05750 and HMPREF1419_RS07725.
- O2 + Palmitoyl-CoA (n-C16:0CoA) + All-trans-Retinol -> Retinyl Palmitate + CoA + H2O in the cytoplasm. Palmitoyl-CoA:retinol O-acyltransferase, encoded by HMPREF1419_RS03590 or WP_025451338.1.